Ascorbate and aldarate metabolism in Mycobacterium ulcerans
Subsystem of 1809.26 (emmamglass/ProbioticsAndWomensHealth), a genome-scale metabolic model of Mycobacterium ulcerans. It holds 7 reactions and 14 genes.
The model file names no subsystems; reactions are grouped by the subsystem or pathway that their identifiers have in BiGG, VMH, KEGG or MetaCyc, so a group may be only a fragment of its pathway.
The model names genes by KEGG entries, such as riv:Riv7116_6302. These are probably homologs, not this organism's own genes.

reaction | equation | compartment | EC | gene rule | PMID
rxn02279_c: L-Gulono-1,4-Lactone:Oxygen 2-Oxidoreductase | L-Gulonolactone + O2 => L-xylo-Hexulonolactone + H2O2 | cytosol | 1.1.3.8 | riv:Riv7116_6302 | -
rxn00449_c: rxn00449 | L-Ascorbate + H+ <=> L-xylo-Hexulonolactone | cytosol | 1.1.3.8 | riv:Riv7116_6302 | -
rxn32599_c: D-galactarate hydro-lyase | D-Mucic acid => 5-Dehydro-4-deoxy-D-glucarate + H2O | cytosol | 4.2.1.42 | prv:G7070_00710 | -
rxn02122_c: D-Glucuronolactone:NAD+ oxidoreductase | Glucurone + 2 H2O + NAD <=> D-Glucarate + NADH + 3 H+ | cytosol | 1.2.1.3 | mmi:MMAR_2875 or mul:MUL_0477 or mli:MULP_01400 or mli:MULP_04137 or mul:MUL_4760 or mmi:MMAR_4322 or mul:MUL_1122 or mul:MUL_0939 | -
rxn38163_c: AA oxidase | O2 + 2 L-Ascorbate + 2 H+ => 2 Dehydroascorbate + 2 H2O | cytosol | 1.10.3.3 | mhua:MCHK_12935 | -
rxn32924_c: L-Gulono-1,4-lactone lactonohydrolase | H2O + L-Gulonolactone <=> Gulonate + H+ | cytosol | 3.1.1.17, 3.1.1.25 | psl:Psta_4204 or cja:CJA_0344 | -
rxn07492_c: L-ascorbate 6-phosphate lactonase | L-Ascorbate 6-phosphate + H2O <=> 3-keto-L-gulonate-6-phosphate | cytosol | 3.1.1.- | chit:FW415_18370 | -

Genes: riv:Riv7116_6302, prv:G7070_00710, mmi:MMAR_2875, mul:MUL_0477, mli:MULP_01400, mli:MULP_04137, mul:MUL_4760, mmi:MMAR_4322, mul:MUL_1122, mul:MUL_0939, mhua:MCHK_12935, psl:Psta_4204, cja:CJA_0344, chit:FW415_18370